SRR9205770.asm1 (Gibbons-Lab/2021_microbiome_course_data): Valine, leucine, and isoleucine metabolism
Organism: an organism or community that the file does not name
23 reactions and 23 genes.
The model file names no subsystems; reactions are grouped by the subsystem or pathway that their identifiers have in BiGG, VMH, KEGG or MetaCyc, so a group may be only a fragment of its pathway.

1. L 3 aminoisobutyrate transaminase (3AIBT2)
   L-Alanine + (S)-Methylmalonate semialdehyde ⇌ L-3-Amino-isobutanoate + Pyruvate  (cytosol)
   Genes: k141_36_63

2. 2-aceto-2-hydroxybutanoate synthase (ACHBS), EC 2.2.1.6
   2-Oxobutanoate + H+ + Pyruvate → (S)-2-Aceto-2-hydroxybutanoate + CO2  (cytosol)
   Genes: k141_101_43 or k141_41_108 or k141_85_120 or (k141_101_43 and k141_33_27) or (k141_33_27 and k141_41_108)

3. Ketol-acid reductoisomerase (2-Acetolactate) (KARA2), EC 1.1.1.86
   (S)-2-Aceto-2-hydroxybutanoate + H+ + Nicotinamide adenine dinucleotide phosphate - reduced ⇌ (R)-2,3-Dihydroxy-3-methylpentanoate + Nicotinamide adenine dinucleotide phosphate  (cytosol)
   Genes: k141_101_40

4. Dihydroxy-acid dehydratase (2,3-dihydroxy-3-methylpentanoate) (DHAD2), EC 4.2.1.9
   (R)-2,3-Dihydroxy-3-methylpentanoate → (S)-3-Methyl-2-oxopentanoate + H2O  (cytosol)
   Genes: k141_101_44

5. Isoleucine transaminase (ILETA), EC 2.6.1.42
   2-Oxoglutarate + L-Isoleucine ⇌ (S)-3-Methyl-2-oxopentanoate + L-Glutamate  (cytosol)
   Genes: k141_17_52

6. Leucine transaminase (LEUTA), EC 2.6.1.42, 2.6.1.6, 2.6.1.67
   2-Oxoglutarate + L-Leucine ⇌ 4-Methyl-2-oxopentanoate + L-Glutamate  (cytosol)
   Genes: k141_17_52

7. Leucine transaminase (irreversible) (LEUTAi), EC 2.6.1.42, 2.6.1.6, 2.6.1.67
   4-Methyl-2-oxopentanoate + L-Glutamate → 2-Oxoglutarate + L-Leucine  (cytosol)
   Genes: k141_17_87

8. Valine transaminase (VALTA), EC 2.6.1.42, 2.6.1.6
   2-Oxoglutarate + L-Valine ⇌ 3-Methyl-2-oxobutanoate + L-Glutamate  (cytosol)
   Genes: k141_17_52 or k141_63_27

9. 2-isopropylmalate synthase (IPPS), EC 2.3.3.13
   3-Methyl-2-oxobutanoate + Acetyl-CoA + H2O → 3-Carboxy-3-hydroxy-4-methylpentanoate + Coenzyme A + H+  (cytosol)
   Genes: k141_94_25 or k141_94_28

10. 2-isopropylmalate hydratase (IPPMIb), EC 4.2.1.33
   2-Isopropylmaleate + H2O ⇌ 3-Carboxy-3-hydroxy-4-methylpentanoate  (cytosol)
   Genes: k141_94_26 or k141_94_27 or (k141_94_26 and k141_94_27)

11. Valine-pyruvate aminotransferase (VPAMTr), EC 2.6.1.66
   3-Methyl-2-oxobutanoate + L-Alanine ⇌ Pyruvate + L-Valine  (cytosol)
   Genes: k141_67_309

12. Acetolactate synthase (ACLS), EC 2.2.1.6
   H+ + 2 Pyruvate → (S)-2-Acetolactate + CO2  (cytosol)
   Genes: k141_101_43 or k141_41_108 or k141_85_120 or (k141_101_43 and k141_33_27) or (k141_33_27 and k141_41_108)

13. Ketol-acid reductoisomerase (2,3-dihydroxy-3-methylbutanoate) (KARA1), EC 1.1.1.383, 1.1.1.86
   (R)-2,3-Dihydroxy-3-methylbutanoate + Nicotinamide adenine dinucleotide phosphate ⇌ (S)-2-Acetolactate + H+ + Nicotinamide adenine dinucleotide phosphate - reduced  (cytosol)
   Genes: k141_101_40

14. Dihydroxy-acid dehydratase (2,3-dihydroxy-3-methylbutanoate) (DHAD1), EC 4.2.1.9
   (R)-2,3-Dihydroxy-3-methylbutanoate → 3-Methyl-2-oxobutanoate + H2O  (cytosol)
   Genes: k141_101_44

15. IBHH
   2 methylbutyraldehyde + Nicotinamide adenine dinucleotide - reduced ⇌ H+ + Isobutanol + Nicotinamide adenine dinucleotide  (cytosol)
   Genes: k141_50_168

16. 3-isopropylmalate dehydrogenase (IPMD), EC 1.1.1.85
   3-Carboxy-2-hydroxy-4-methylpentanoate + Nicotinamide adenine dinucleotide → 3-Carboxy-4-methyl-2-oxopentanoate + H+ + Nicotinamide adenine dinucleotide - reduced  (cytosol)
   Genes: k141_101_36 or k141_94_24

17. 2-Oxo-4-methyl-3-carboxypentanoate decarboxylation (OMCDC), EC 1.1.1.85
   3-Carboxy-4-methyl-2-oxopentanoate + H+ → 4-Methyl-2-oxopentanoate + CO2  (cytosol)
   Genes: k141_101_36 or k141_94_24 (can also be spontaneous)

18. 3-isopropylmalate dehydratase (IPPMIa), EC 4.2.1.33
   3-Carboxy-2-hydroxy-4-methylpentanoate ⇌ 2-Isopropylmaleate + H2O  (cytosol)
   Genes: k141_94_26 or k141_94_27 or (k141_94_26 and k141_94_27)

19. Isovaleryl CoA synthetase (IVCS)
   3-Methylbutanoic acid + ATP + Coenzyme A → AMP + Isovaleryl-CoA + Diphosphate  (cytosol)
   Genes: k141_74_12

20. MB2CFO
   Flavin adenine dinucleotide oxidized + 2-methylbutanoyl-CoA → Trans-2-Methylbut-2-enoyl-CoA + Flavin adenine dinucleotide reduced + 4 H+  (cytosol)
   Genes: k141_41_97

21. Methylmalonate semialdehyde dehydrogenase (MMSAD1), EC 1.2.1.27
   2-Methyl-3-oxopropanoate + Coenzyme A + Nicotinamide adenine dinucleotide → CO2 + Nicotinamide adenine dinucleotide - reduced + Propanoyl-CoA  (cytosol)
   Genes: k141_67_81

22. L-threonine deaminase (THRD_L), EC 4.3.1.19
   L-Threonine → 2-Oxobutanoate + Ammonium  (cytosol)
   Genes: k141_101_43 or k141_24_55 or k141_85_163

23. Isoleucine biosynthesi step i (ilvg)
   2-Oxobutanoate + Hydroxy ethyl Thiamin diphosphate → (S)-2-Aceto-2-hydroxybutanoate + Thiamine diphosphate  (cytosol)
   Genes: k141_101_43

Genes: k141_36_63, k141_101_43, k141_41_108, k141_85_120, k141_33_27, k141_101_44, k141_50_168, k141_17_52, k141_101_36, k141_94_24, k141_94_26, k141_94_27, k141_94_25, k141_94_28, k141_74_12, k141_101_40, k141_17_87, k141_41_97, k141_67_81, k141_24_55, k141_85_163, k141_63_27, k141_67_309